Gut microbiome atlas model msp_1040c: Fatty acid biosynthesis
Organism: Colibacter massiliensis (metagenomic species pangenome msp_1040c)
36 reactions.
The model file names no subsystems; reactions are grouped by the subsystem or pathway that their identifiers have in BiGG, VMH, KEGG or MetaCyc, so a group may be only a fragment of its pathway.

- ATP + Acetyl-CoA + H2CO3 ⇌ ADP + Phosphate + H+ + Malonyl-CoA in the cytosol. Acetyl-CoA:carbon-dioxide ligase (ADP-forming) (EC 6.4.1.2), no gene assigned.
- Malonyl-CoA + ACP ⇌ CoA + Malonyl-acyl-carrierprotein- in the cytosol. malonyl-ACP:[acyl-carrier-protein] transferase (EC 2.3.1.0, 2.3.1.39, 2.3.1.85, 2.3.1.86), no gene assigned.
- H+ + Octanoyl-ACP + Malonyl-acyl-carrierprotein- → CO2 + 3-oxodecanoyl-acp + ACP in the cytosol. Octanoyl-[acyl-carrier protein]:malonyl-[acyl-carrier-protein] (EC 2.3.1.41, 2.3.1.85, 2.3.1.86, 2.3.1.179, 2.3.1.180), no gene assigned.
- NADPH + H+ + 3-oxodecanoyl-acp → NADP + (R)-3-Hydroxydecanoyl-[acyl-carrier protein] in the cytosol. (3R)-3-Hydroxydecanoyl-[acyl-carrier-protein]:NADP+ oxidoreductase (EC 1.1.1.100, 2.3.1.85, 2.3.1.86), no gene assigned.
- (R)-3-Hydroxydecanoyl-[acyl-carrier protein] ⇌ H2O + (2E)-Decenoyl-[acp] in the cytosol. (3R)-3-Hydroxybutanoyl-[acyl-carrier-protein] hydro-lyase (EC 2.3.1.85, 2.3.1.86, 4.2.1.58, 4.2.1.60, 4.2.1.61), no gene assigned.
- NADH + H+ + (2E)-Decenoyl-[acp] → NAD + Decanoyl-ACP in the cytosol. Decanoyl-[acyl-carrier protein]:malonyl-CoA (EC 1.3.1.9, 2.3.1.86), no gene assigned.
- H+ + Decanoyl-ACP + Malonyl-acyl-carrierprotein- → CO2 + 3-oxododecanoyl-acp + ACP in the cytosol. Decanoyl-[acyl-carrier protein]:malonyl-[acyl-carrier-protein] (EC 2.3.1.41, 2.3.1.85, 2.3.1.86, 2.3.1.179, 2.3.1.180), no gene assigned.
- NADPH + H+ + 3-oxododecanoyl-acp → NADP + D-3-Hydroxydodecanoyl-[acp] in the cytosol. (3R)-3-Hydroxydodecanoyl-[acyl-carrier-protein]:NADP+ oxidoreductase (EC 1.1.1.100, 2.3.1.85, 2.3.1.86), no gene assigned.
- D-3-Hydroxydodecanoyl-[acp] ⇌ H2O + (2E)-Dodecenoyl-[acp] in the cytosol. (3R)-3-Hydroxybutanoyl-[acyl-carrier-protein] hydro-lyase (EC 2.3.1.85, 2.3.1.86, 4.2.1.58, 4.2.1.60, 4.2.1.61), no gene assigned.
- NADH + H+ + (2E)-Dodecenoyl-[acp] → NAD + Dodecanoyl-ACP in the cytosol. Dodecanoyl-[acyl-carrier protein]:malonyl-CoA (EC 1.3.1.9, 2.3.1.86), no gene assigned.
- H+ + Dodecanoyl-ACP + Malonyl-acyl-carrierprotein- → CO2 + 3-oxotetradecanoyl-acp + ACP in the cytosol. dodecanoyl-[acyl-carrier-protein]:malonyl-[acyl-carrier-protein] (EC 2.3.1.41, 2.3.1.85, 2.3.1.86, 2.3.1.179, 2.3.1.180), no gene assigned.
- NADPH + H+ + 3-oxotetradecanoyl-acp → NADP + HMA in the cytosol. (3R)-3-Hydroxytetradecanoyl-[acyl-carrier-protein]:NADP+ (EC 1.1.1.100, 2.3.1.85, 2.3.1.86), no gene assigned.
- HMA ⇌ H2O + (2E)-Tetradecenoyl-[acp] in the cytosol. (3R)-3-Hydroxypalmitoyl-[acyl-carrier-protein] hydro-lyase (EC 2.3.1.85, 2.3.1.86, 4.2.1.61), no gene assigned.
- NADH + H+ + (2E)-Tetradecenoyl-[acp] → NAD + Myristoyl-ACP in the cytosol. Tetradecanoyl-[acyl-carrier protein]:malonyl-CoA (EC 1.3.1.9, 2.3.1.86), no gene assigned.
- H+ + Myristoyl-ACP + Malonyl-acyl-carrierprotein- → CO2 + 3-oxohexadecanoyl-acp + ACP in the cytosol. Tetradecanoyl-[acyl-carrier protein]:malonyl-[acyl-carrier-protein] (EC 2.3.1.41, 2.3.1.85, 2.3.1.86, 2.3.1.179, 2.3.1.180), no gene assigned.
- NADPH + H+ + 3-oxohexadecanoyl-acp → NADP + R-3-hydroxypalmitoyl-acyl-carrierprotein- in the cytosol. (3R)-3-Hydroxypalmitoyl-[acyl-carrier-protein]:NADP+ oxidoreductase (EC 1.1.1.100, 2.3.1.85, 2.3.1.86), no gene assigned.
- R-3-hydroxypalmitoyl-acyl-carrierprotein- ⇌ H2O + (2E)-Hexadecenoyl-[acp] in the cytosol. (3R)-3-Hydroxypalmitoyl-[acyl-carrier-protein] hydro-lyase (EC 2.3.1.85, 2.3.1.86, 4.2.1.61), no gene assigned.
- NADH + H+ + (2E)-Hexadecenoyl-[acp] → NAD + hexadecanoyl-acp in the cytosol. Hexadecanoyl-[acyl-carrier protein]:malonyl-CoA (EC 1.3.1.9, 2.3.1.86), no gene assigned.
- H2O + Dodecanoyl-ACP → H+ + ddca + ACP in the cytosol. Dodecanoyl-[acyl-carrier-protein] hydrolase (EC 3.1.2.21, 3.1.2.14), no gene assigned.
- H2O + Decanoyl-ACP → H+ + Decanoate + ACP in the cytosol. fatty-acyl-ACP hydrolase (EC 3.1.2.14, 3.1.2.-), no gene assigned.
- H+ + Butyryl-ACP + Malonyl-acyl-carrierprotein- → CO2 + 3-Oxohexanoyl-[acp] + ACP in the cytosol. butyryl-[acyl-carrier protein]:malonyl-[acyl-carrier-protein] (EC 2.3.1.41, 2.3.1.85, 2.3.1.86, 2.3.1.179, 2.3.1.180), no gene assigned.
- NADPH + H+ + 3-Oxohexanoyl-[acp] → NADP + D-3-Hydroxyhexanoyl-[acp] in the cytosol. (3R)-3-Hydroxyhexanoyl-[acyl-carrier-protein]:NADP+ oxidoreductase (EC 1.1.1.100, 2.3.1.85, 2.3.1.86), no gene assigned.
- D-3-Hydroxyhexanoyl-[acp] ⇌ H2O + (2E)-Hexenoyl-[acp] in the cytosol. (3R)-3-Hydroxybutanoyl-[acyl-carrier-protein] hydro-lyase (EC 2.3.1.85, 2.3.1.86, 4.2.1.58), no gene assigned.
- NADH + H+ + (2E)-Hexenoyl-[acp] → NAD + Hexanoyl-ACP in the cytosol. Hexanoyl-[acyl-carrier protein]:malonyl-CoA (EC 1.3.1.9, 2.3.1.86), no gene assigned.
- H+ + Hexanoyl-ACP + Malonyl-acyl-carrierprotein- → CO2 + 3-oxooctanoyl-acp + ACP in the cytosol. hexanoyl-[acyl-carrier protein]:malonyl-[acyl-carrier-protein] (EC 2.3.1.41, 2.3.1.85, 2.3.1.86, 2.3.1.179, 2.3.1.180), no gene assigned.
- NADPH + H+ + 3-oxooctanoyl-acp → NADP + (R)-3-Hydroxyoctanoyl-[acyl-carrier protein] in the cytosol. (3R)-3-Hydroxyoctanoyl-[acyl-carrier-protein]:NADP+ oxidoreductase (EC 1.1.1.100, 2.3.1.85, 2.3.1.86), no gene assigned.
- (R)-3-Hydroxyoctanoyl-[acyl-carrier protein] ⇌ H2O + (2E)-Octenoyl-[acp] in the cytosol. (3R)-3-Hydroxybutanoyl-[acyl-carrier-protein] hydro-lyase (EC 2.3.1.85, 2.3.1.86, 4.2.1.58, 4.2.1.59, 4.2.1.61), no gene assigned.
- NADH + H+ + (2E)-Octenoyl-[acp] → NAD + Octanoyl-ACP in the cytosol. Octanoyl-[acyl-carrier protein]:malonyl-CoA (EC 1.3.1.9, 2.3.1.86), no gene assigned.
- H2O + Octanoyl-ACP → H+ + octanoate + ACP in the cytosol. fatty-acyl-ACP hydrolase (EC 3.1.2.14, 3.1.2.-), no gene assigned.
- H+ + Malonyl-acyl-carrierprotein- + Acetyl-ACP → CO2 + Acetoacetyl-ACP + ACP in the cytosol. Acyl-[acyl-carrier-protein]:malonyl-[acyl-carrier-protein] (EC 2.3.1.41, 2.3.1.85, 2.3.1.86, 2.3.1.179, 2.3.1.180), no gene assigned.
- NADP + (R)-3-Hydroxybutanoyl-[acyl-carrier protein] ⇌ NADPH + H+ + Acetoacetyl-ACP in the cytosol. (3R)-3-Hydroxybutanoyl-[acyl-carrier protein]:NADP+ oxidoreductase (EC 1.1.1.100, 2.3.1.85, 2.3.1.86), no gene assigned.
- (R)-3-Hydroxybutanoyl-[acyl-carrier protein] ⇌ H2O + But-2-enoyl-[acyl-carrier protein] in the cytosol. (3R)-3-Hydroxybutanoyl-[acyl-carrier-protein] hydro-lyase (EC 4.2.1.58), no gene assigned.
- NADH + H+ + But-2-enoyl-[acyl-carrier protein] → NAD + Butyryl-ACP in the cytosol. Butyryl-[acyl-carrier protein]:malonyl-CoA (EC 1.3.1.9, 2.3.1.86), no gene assigned.
- NADPH + H+ + 3-Oxostearoyl-[acp] → NADP + 3-Hydroxystearoyl-[acp] in the cytosol. 3oxoacyl-acp reductase (c18:0) (EC 1.1.1.100), no gene assigned.
- H2O + (2E)-Octadecenoyl-[acp] → 3-Hydroxystearoyl-[acp] in the cytosol. 3hydroxyacyl-acp dehydratase (c18:0) (EC 4.2.1.-), no gene assigned.
- NADH + H+ + (2E)-Octadecenoyl-[acp] → NAD + Stearoyl-[acyl-carrier protein] in the cytosol. rxn07579 (EC 1.3.1.-), no gene assigned.